output_orthofinder_from_sf301 (PaulineGHG/aucomana): glycolysis III (from glucose)
Organism: an organism or community that the file does not name
11 reactions and 14 genes.

reaction | equation | compartment | EC | gene rule | PMID
enolase | 2-phospho-D-glycerate <-> H2O + phosphoenolpyruvate | cytosol | - | c3344 | -
pyruvate kinase I | H+ + phosphoenolpyruvate + ADP -> ATP + pyruvate | cytosol | - | (c2268) or (c2071) | -
putative 2,3-bisphosphoglycerate-independent phosphoglycerate mutase | 2-phospho-D-glycerate <-> 3-phospho-D-glycerate | cytosol | - | c4438 | -
phosphoglycerate kinase | 3-phospho-D-glycerate + ATP <-> 3-phospho-D-glyceroyl phosphate + ADP | cytosol | - | c3504 | -
glyceraldehyde-3-phosphate dehydrogenase A | D-glyceraldehyde 3-phosphate + phosphate + NAD+ <-> H+ + 3-phospho-D-glyceroyl phosphate + NADH | cytosol | - | (c2184) or (c1843) | -
phosphoglyceromutase 1 | 2-phospho-D-glycerate <-> 3-phospho-D-glycerate | cytosol | - | c0831 | -
glucokinase | D-glucopyranose + ATP -> D-glucopyranose 6-phosphate + ADP + H+ | cytosol | - | c2927 | -
glucosephosphate isomerase | D-glucopyranose 6-phosphate <-> β-D-fructofuranose 6-phosphate | cytosol | - | c4991 | -
6-phosphofructokinase II | ATP + β-D-fructofuranose 6-phosphate -> H+ + ADP + β-D-fructose 1,6-bisphosphate | cytosol | - | (c4867) or (c2121) | -
fructose-bisphosphate aldolase, class II | β-D-fructose 1,6-bisphosphate <-> glycerone phosphate + D-glyceraldehyde 3-phosphate | cytosol | - | c3503 | -
triosephosphate isomerase | D-glyceraldehyde 3-phosphate <-> glycerone phosphate | cytosol | - | c4871 | -